AGORA2 Salmonella enterica subsp enterica serovar Stanley str 06 0538: Heme synthesis
Organism: Salmonella enterica subsp enterica serovar Stanley str 06 0538
9 reactions and 11 genes.

1. Ferrochelatase, Cytosol (FCLTc)
   Fe2+ + Protoporphyrin -> 2 H+ + Protoheme  (cytosol)
   Genes: L096_RS0100275

2. Heme O synthase (HEMEOS), EC 2.5.1.-
   Farnesyl diphosphate + H2O + Protoheme -> Heme O + Diphosphate  (cytosol)
   Genes: L096_RS0102560

3. glutamate-1-semialdehyde aminotransferase (G1SAT), EC 5.4.3.8
   L-Glutamate 1-semialdehyde <-> 5-Amino-4-oxopentanoate  (cytosol)
   Genes: L096_RS0104115

4. Porphobilinogen Synthase (PPBNGS), EC 4.2.1.24
   2 5-Amino-4-oxopentanoate -> 2 H2O + H+ + Porphobilinogen  (cytosol)
   Genes: L096_RS0102210

5. Hydroxymethylbilane Synthase (HMBS), EC 2.5.1.61, 4.3.1.8
   H2O + 4 Porphobilinogen -> Hydroxymethylbilane + 4 Ammonium  (cytosol)
   Genes: L096_RS0103550

6. Uroporphyrinogen-Iii Synthase (UPP3S), EC 4.2.1.75
   Hydroxymethylbilane -> H2O + Uroporphyrinogen III  (cytosol)
   Genes: (WP_000025493.1 or L096_RS0103555) or (L096_RS0102200 or WP_023256699.1)

7. Uroporphyrinogen Decarboxylase (Uroporphyrinogen Iii) (UPPDC1), EC 4.1.1.37
   4 H+ + Uroporphyrinogen III -> 4 CO2 + Coproporphyrinogen III  (cytosol)
   Genes: L096_RS0101325

8. Coproporphyrinogen Oxidase (O2 Required) (CPPPGO), EC 1.3.3.3
   Coproporphyrinogen III + 2 H+ + O2 -> 2 CO2 + 2 H2O + Protoporphyrinogen IX  (cytosol)
   Genes: L096_RS0119535

9. uroporphyrinogen decarboxylase (uroporphyrinogen I) (UPPDC2b), EC 4.1.1.37
   UroporphyrinogenI + 4 H+ -> 4 CO2 + Coproporphyrinogen I  (cytosol)
   Genes: L096_RS0101325